One subsystem of AGORA2 Escherichia coli 900105 10e, a genome-scale metabolic model of Escherichia coli 900105 10e, version 2.01: 85 reactions and 73 genes.

1. 2,3-Cyclic UMP 3-nucleotidohydrolase, EC 3.1.4.16
   2,3-cyclic UMP(1-) + H2O => 3-UMP(2-) + H+  (cytosol)
   Genes: EC900105_RS09805

2. 2,3-Cyclic CMP 3-nucleotidohydrolase, EC 3.1.4.16
   2,3-Cyclic CMP + H2O => 3-cmp + H+  (cytosol)
   Genes: EC900105_RS09805

3. 2,3-Cyclic AMP 3-nucleotidohydrolase, EC 3.1.4.16
   2,3-Cyclic AMP + H2O => 3-AMP(2-) + H+  (cytosol)
   Genes: EC900105_RS09805

4. 2,3-Cyclic GMP 3-nucleotidohydrolase, EC 3.1.4.16
   2,3-Cyclic GMP + H2O => 3-GMP + H+  (cytosol)
   Genes: EC900105_RS09805

5. Adenylate Kinase, EC 2.7.4.3
   AMP + ATP <=> 2 ADP  (cytosol)
   Genes: 869695.4.5133_17.peg

6. adenylate kinase (Inorganic triphosphate), EC 2.7.4.3
   AMP + triphosphate(5-) <=> ADP + Diphosphate  (cytosol)
   Genes: WP_001220233.1 or EC900105_RS03025

7. Adentylate Kinase (GTP), EC 2.7.4.10, 2.7.4.4
   AMP + GTP <=> ADP + GDP  (cytosol)
   Genes: 869695.4.5133_17.peg

8. Adenylate Cyclase, EC 4.6.1.1
   ATP => 3,5-cyclic AMP(1-) + Diphosphate  (cytosol)
   Genes: (WP_000281685.1 or EC900105_RS14160 or EC900105_RS17280) or (EC900105_RS17280 or EC900105_RS14160 or WP_000281685.1)

9. 3, 5-Cyclic-Nucleotide Phosphodiesterase, EC 3.1.4.17, 3.1.4.53
   3,5-cyclic AMP(1-) + H2O => AMP + H+  (cytosol)
   Genes: EC900105_RS14060

10. ADPribose Diphosphatase, EC 3.6.1.13
   ADPribose + H2O => AMP + 2 H+ + alpha-D-Ribose 5-phosphate  (cytosol)
   Genes: WP_000917117.1 or EC900105_RS14070

11. AMP nucleosidase, EC 3.2.2.4
   AMP + H2O => Adenine + alpha-D-Ribose 5-phosphate  (cytosol)
   Genes: WP_001060244.1 or EC900105_RS09245

12. adenine deaminase, EC 3.5.4.2
   Adenine + H2O + H+ => Hypoxanthine + Ammonium  (cytosol)
   Genes: WP_001065695.1 or EC900105_RS17975

13. hypoxanthine dehydrogenase, EC 1.17.1.4
   H2O + Hypoxanthine + NAD+ => H+ + NADH + Xanthine  (cytosol)
   Genes: EC900105_RS03935 or EC900105_RS13170 or EC900105_RS13175 or EC900105_RS13180

14. Purine-Nucleoside Phosphorylase (Xanthosine), EC 2.4.2.-, 2.4.2.1
   phosphate + xanthosine <=> alpha-D-Ribose 1-phosphate + Xanthine  (cytosol)
   Genes: EC900105_RS21290 or EC900105_RS01295 or (WP_000084573.1 or WP_000224879.1)

15. Purine-Nucleoside Phosphorylase (Adenosine), EC 2.4.2.1
   Adenosine + phosphate <=> Adenine + alpha-D-Ribose 1-phosphate  (cytosol)
   Genes: EC900105_RS21290 or EC900105_RS01295 or (WP_000224879.1 or WP_000084573.1)

16. Ap4A hydrolase, EC 3.6.1.41
   P(1),P(4)-bis(5-adenosyl) tetraphosphate(4-) + H2O => 2 ADP + 2 H+  (cytosol)
   Genes: EC900105_RS20955

17. 3, 5-Bisphosphate Nucleotidase, EC 3.1.3.7, 3.1.3.97
   H2O + adenosine 3,5-bismonophosphate(4-) => AMP + phosphate  (cytosol)
   Genes: EC900105_RS09810

18. 3,5-Cyclic-nucleotide 5-nucleotidohydrolase
   3,5-Cyclic nucleotide + H2O <=> Nucleoside 5-phosphate  (cytosol)
   Genes: EC900105_RS14060

19. ATPcytidine 5-Phosphotransferase, EC 2.7.1.213, 2.7.1.48
   ATP + Cytidine => ADP + CMP + H+  (cytosol)
   Genes: EC900105_RS07225 or WP_001295424.1 or (EC900105_RS12805 or WP_000808376.1)

20. cytidine kinase (GTP), EC 2.7.1.213, 2.7.1.48
   Cytidine + GTP => CMP + GDP + H+  (cytosol)
   Genes: EC900105_RS07225 or WP_001295424.1 or (EC900105_RS12805 or WP_000808376.1)

21. Cytidylate Kinase (CMP), EC 2.7.4.14, 2.7.4.25
   ATP + CMP <=> ADP + CDP  (cytosol)
   Genes: EC900105_RS22400 or WP_000125016.1

22. adenylate kinase (CTP)
   AMP + CTP <=> ADP + CDP  (cytosol)
   Genes: 869695.4.5133_17.peg

23. Nucleoside-Diphosphate Kinase (ATP:CDP), EC 2.7.4.6
   ATP + CDP <=> ADP + CTP  (cytosol)
   Genes: EC900105_RS02020 or WP_000963837.1

24. dCTP deaminase, EC 3.5.4.13
   CTP + H2O + H+ => Ammonium + UTP  (cytosol)
   Genes: WP_001234767.1 or EC900105_RS07220

25. CTP Synthase (NH3), EC 6.3.4.2
   ATP + Ammonium + UTP => ADP + CTP + 2 H+ + phosphate  (cytosol)
   Genes: EC900105_RS12690 or (EC900105_RS14750 or WP_000207685.1)

26. ribonucleoside-triphosphate reductase (CTP), EC 1.17.4.2
   CTP + Reduced thioredoxin => dCTP + H2O + Oxidized thioredoxin  (cytosol)
   Genes: EC900105_RS09930

27. adenylate kinase (dCTP)
   AMP + dCTP <=> ADP + dCDP  (cytosol)
   Genes: 869695.4.5133_17.peg

28. Cytidylate Kinase (dCMP), EC 2.7.4.13, 2.7.4.14, 2.7.4.25
   ATP + dCMP <=> ADP + dCDP  (cytosol)
   Genes: WP_000125016.1 or EC900105_RS22400

29. Nucleoside-Diphosphate Kinase (ATP:dCDP), EC 2.7.4.6
   ATP + dCDP <=> ADP + dCTP  (cytosol)
   Genes: EC900105_RS02020 or WP_000963837.1

30. dCTP deaminase, EC 3.5.4.13
   dCTP + H2O + H+ => dUTP + Ammonium  (cytosol)
   Genes: WP_001234767.1 or EC900105_RS07220

31. adenylate kinase (dUTP)
   AMP + dUTP <=> ADP + dUDP  (cytosol)
   Genes: 869695.4.5133_17.peg

32. Nucleoside-Diphosphate Kinase (ATP:dUDP), EC 2.7.4.6
   ATP + dUDP <=> ADP + dUTP  (cytosol)
   Genes: EC900105_RS02020 or WP_000963837.1

33. ATP:dUMP Phosphotransferase, EC 3.2.1.18
   ATP + dUMP <=> ADP + dUDP  (cytosol)
   Genes: EC900105_RS19470 or WP_001295237.1 or EC900105_RS18155

34. UTPcytidine 5-phosphotransferase, EC 2.7.1.48
   Cytidine + UTP => CMP + H+ + UDP  (cytosol)
   Genes: EC900105_RS07225 or WP_001295424.1 or (EC900105_RS12805 or WP_000808376.1)

35. Nucleoside-Diphosphate Kinase (ATP:UDP), EC 2.7.4.6
   ATP + UDP <=> ADP + UTP  (cytosol)
   Genes: 869695.4.5359_16.peg

36. ribonucleoside-triphosphate reductase (UTP), EC 1.17.4.2
   Reduced thioredoxin + UTP => dUTP + H2O + Oxidized thioredoxin  (cytosol)
   Genes: EC900105_RS09930

37. Uridine triphosphate:AMP phosphotransferase, EC 2.7.4.10
   AMP + UTP <=> ADP + UDP  (cytosol)
   Genes: 869695.4.5133_17.peg

38. Ribonucleoside-Diphosphate Reductase (CDP), EC 1.17.4.1
   CDP + Reduced thioredoxin => dCDP + H2O + Oxidized thioredoxin  (cytosol)
   Genes: EC900105_RS00180 or (EC900105_RS12135 and EC900105_RS12140 and EC900105_RS12130) or EC900105_RS00175

39. Deoxyguanylate Kinase (dGMP:ATP), EC 2.7.4.12, 2.7.4.13, 2.7.4.8
   ATP + dGMP <=> ADP + dGDP  (cytosol)
   Genes: (WP_001295237.1 or EC900105_RS18155 or EC900105_RS19470) or (WP_001295237.1 or EC900105_RS18155 or EC900105_RS19470)

40. adenylate kinase (dGTP)
   AMP + dGTP <=> ADP + dGDP  (cytosol)
   Genes: 869695.4.5133_17.peg

41. Nucleoside-Diphosphate Kinase (ATP:dGDP), EC 2.7.4.6
   ATP + dGDP <=> ADP + dGTP  (cytosol)
   Genes: EC900105_RS02020 or WP_000963837.1

42. Deoxyuridine Kinase (ATP:Deoxyuridine), EC 2.7.1.145, 2.7.1.21
   ATP + Deoxyuridine => ADP + dUMP + H+  (cytosol)
   Genes: (WP_000068079.1 or EC900105_RS10935) or WP_001173673.1

43. Thymidylate Synthase, EC 2.1.1.45
   dUMP + 5,10-Methylenetetrahydrofolate => 7,8-Dihydrofolate + dTMP  (cytosol)
   Genes: 869695.4.2872_20.peg

44. DTMP Kinase, EC 2.7.4.12, 2.7.4.13, 2.7.4.9
   ATP + dTMP => ADP + dTDP  (cytosol)
   Genes: EC900105_RS04535 or WP_001257000.1

45. adenylate kinase (dTTP)
   AMP + dTTP <=> ADP + dTDP  (cytosol)
   Genes: 869695.4.5133_17.peg

46. Nucleoside-Diphosphate Kinase (ATP:dTDP), EC 2.7.4.6
   ATP + dTDP <=> ADP + dTTP  (cytosol)
   Genes: EC900105_RS02020 or WP_000963837.1

47. Deoxyuridine Phosphorylase, EC 2.4.2.1, 2.4.2.2, 2.4.2.3, 2.4.2.4
   Deoxyuridine + phosphate <=> 2-Deoxy-D-ribose 1-phosphate + uracil  (cytosol)
   Genes: EC900105_RS21290 or (WP_000224879.1 or WP_000084573.1)

48. guanosine-5-triphosphate,3-diphosphate diphosphatase, EC 3.6.1.40
   Guanosine 3-diphosphate 5-triphosphate + H2O => H+ + phosphate + Guanosine 3,5-bis(diphosphate)  (cytosol)
   Genes: WP_001299253.1 or EC900105_RS17415

49. guanosine-3,5-bis(diphosphate) 3-diphosphatase, EC 3.1.7.2
   H2O + Guanosine 3,5-bis(diphosphate) => GDP + Diphosphate  (cytosol)
   Genes: EC900105_RS12710 or EC900105_RS18145

50. Inosine hydrolase, EC 3.2.2.8
   H2O + Inosine => Hypoxanthine + D-ribose  (cytosol)
   Genes: EC900105_RS07655 or EC900105_RS21075

51. Nucleoside-Diphosphate Kinase (ATP:GDP), EC 2.7.4.6
   ATP + GDP <=> ADP + GTP  (cytosol)
   Genes: EC900105_RS02020 or WP_000963837.1

52. Nucleoside-Diphosphate Kinase (ATP:DIDP), EC 2.7.4.6
   ATP + dIDP <=> ADP + dITP(4-)  (cytosol)
   Genes: WP_000963837.1

53. ATP:nucleoside-phosphate phosphotransferase
   ATP + Nucleoside phosphate <=> ADP + Nucleoside diphosphate  (cytosol)
   Genes: EC900105_RS18155 or WP_001295237.1 or EC900105_RS19470

54. 5-Nucleotidase (dAMP), EC 3.1.3.5, 3.1.3.89
   dAMP(2-) + H2O => 2-deoxyadenosine + phosphate  (cytosol)
   Genes: EC900105_RS02995

55. Deoxyadenosine Deaminase, EC 3.5.4.4
   2-deoxyadenosine + H2O + H+ => Deoxyinosine + Ammonium  (cytosol)
   Genes: WP_000567490.1 or EC900105_RS05600

56. 5-Nucleotidase (AMP), EC 3.1.3.5
   AMP + H2O => Adenosine + phosphate  (cytosol)
   Genes: EC900105_RS02995

57. Adenosine Kinase, EC 2.7.1.20, 2.7.1.74
   Adenosine + ATP => ADP + AMP + H+  (cytosol)
   Genes: EC900105_RS20710 or WP_001269520.1

58. 5-Nucleotidase (dGMP), EC 3.1.3.5, 3.1.3.89
   dGMP + H2O => Deoxyguanosine + phosphate  (cytosol)
   Genes: EC900105_RS02995

59. 3, 5-Cyclic-Nucleotide Phosphodiesterase, EC 3.1.4.17, 3.1.4.35
   3,5-cyclic GMP(1-) + H2O => GMP + H+  (cytosol)
   Genes: EC900105_RS14060

60. Guanylate Kinase (GMP:ATP), EC 2.7.4.8
   ATP + GMP <=> ADP + GDP  (cytosol)
   Genes: (EC900105_RS19470 or EC900105_RS18155 or WP_001295237.1) or (EC900105_RS19470 or EC900105_RS18155 or WP_001295237.1)

61. guanylate kinase (GMPdATP), EC 2.7.4.8
   dATP + GMP <=> dADP + GDP  (cytosol)
   Genes: EC900105_RS19470 or EC900105_RS18155 or WP_001295237.1

62. adenylate kinase (dATP)
   AMP + dATP <=> ADP + dADP  (cytosol)
   Genes: 869695.4.5133_17.peg

63. Nucleoside-Diphosphate Kinase (ATP:dADP), EC 2.7.4.6
   ATP + dADP <=> ADP + dATP  (cytosol)
   Genes: EC900105_RS02020 or WP_000963837.1

64. ATP:AMP Phosphotransferase Ec:2.7.4.11
   ATP + dAMP(2-) <=> ADP + dADP  (cytosol)
   Genes: WP_001220233.1 or EC900105_RS03025

65. GMP Reductase, EC 1.7.1.7
   GMP + 2 H+ + NADPH => IMP + NADP+ + Ammonium  (cytosol)
   Genes: 869695.4.1180.peg

66. Adenylosuccinate Synthase, EC 6.3.4.4
   L-aspartate + GTP + IMP => N6-(1,2-Dicarboxyethyl)-AMP + GDP + 2 H+ + phosphate  (cytosol)
   Genes: 869695.4.3641.peg

67. IMP Dehydrogenase, EC 1.1.1.205
   H2O + IMP + NAD+ => H+ + NADH + Xanthosine 5-phosphate  (cytosol)
   Genes: 869695.4.5371_19.peg

68. GMP Synthase, EC 6.3.5.2
   ATP + L-glutamine + H2O + Xanthosine 5-phosphate => AMP + L-glutamate + GMP + 2 H+ + Diphosphate  (cytosol)
   Genes: 869695.4.5370_17.peg

69. 5-Nucleotidase (GMP), EC 3.1.3.5
   GMP + H2O => Guanosine + phosphate  (cytosol)
   Genes: EC900105_RS02995

70. Guanosine ribohydrolase, EC 3.2.2.1
   Guanosine + H2O => Guanine + D-ribose  (cytosol)
   Genes: EC900105_RS07655 or EC900105_RS21075

71. guanosine kinase, EC 2.7.1.73
   ATP + Guanosine => ADP + GMP + H+  (cytosol)
   Genes: EC900105_RS03010

72. Guanosine Aminohydrolase, EC 3.5.4.15
   Guanosine + H2O + H+ <=> Ammonium + xanthosine  (cytosol)
   Genes: EC900105_RS07035

73. Xanthosine hydrolase, EC 3.2.2.8
   H2O + xanthosine => D-ribose + Xanthine  (cytosol)
   Genes: EC900105_RS07655 or EC900105_RS21075

74. 5-Nucleotidase (XMP), EC 3.1.3.5
   H2O + Xanthosine 5-phosphate => phosphate + xanthosine  (cytosol)
   Genes: EC900105_RS02995

75. Ribonucleoside-Diphosphate Reductase (ADP), EC 1.17.4.1
   ADP + Reduced thioredoxin => dADP + H2O + Oxidized thioredoxin  (cytosol)
   Genes: EC900105_RS00180 or (EC900105_RS12135 and EC900105_RS12140 and EC900105_RS12130) or EC900105_RS00175

76. Ribonucleoside-Diphosphate Reductase (GDP), EC 1.17.4.1
   GDP + Reduced thioredoxin => dGDP + H2O + Oxidized thioredoxin  (cytosol)
   Genes: EC900105_RS00180 or (EC900105_RS12135 and EC900105_RS12130 and EC900105_RS12140) or EC900105_RS00175

77. Ribonucleoside-Diphosphate Reductase (UDP), EC 1.17.4.1
   Reduced thioredoxin + UDP => dUDP + H2O + Oxidized thioredoxin  (cytosol)
   Genes: EC900105_RS00180 or (EC900105_RS12140 and EC900105_RS12130 and EC900105_RS12135) or EC900105_RS00175

78. ribonucleoside-triphosphate reductase (ATP), EC 1.17.4.2
   ATP + Reduced thioredoxin => dATP + H2O + Oxidized thioredoxin  (cytosol)
   Genes: EC900105_RS09930

79. ribonucleoside-triphosphate reductase (GTP), EC 1.17.4.2
   GTP + Reduced thioredoxin => dGTP + H2O + Oxidized thioredoxin  (cytosol)
   Genes: EC900105_RS09930

80. Sulfate Adenylyltransferase, EC 2.7.7.4
   ATP + H+ + sulfate => 5-adenylyl sulfate(2-) + Diphosphate  (cytosol)
   Genes: 869695.4.2961_10.peg or 869695.4.2962_9.peg

81. Adenylyl-Sulfate Kinase, EC 2.7.1.25
   5-adenylyl sulfate(2-) + ATP => ADP + H+ + Phosphoadenosine phosphosulfate  (cytosol)
   Genes: 869695.4.2963.peg

82. Thymidine Kinase (ATP:Thymidine), EC 2.7.1.145, 2.7.1.21
   ATP + Thymidine => ADP + dTMP + H+  (cytosol)
   Genes: (EC900105_RS10935 or WP_000068079.1) or WP_001173673.1

83. UMP Kinase, EC 2.7.4.14, 2.7.4.22, 2.7.4.4
   ATP + UMP <=> ADP + UDP  (cytosol)
   Genes: (WP_001220233.1 or EC900105_RS03025) or (EC900105_RS19470 or EC900105_RS18155 or WP_001295237.1)

84. ITPcytidine 5-phosphotransferase, EC 2.7.4.14
   Cytidine + ITP(3-) => CMP + H+ + IDP(3-)  (cytosol)
   Genes: (EC900105_RS22400 or WP_000125016.1) or (WP_000808376.1 or EC900105_RS12805)

85. Nucleoside-Diphosphate Kinase (ATP:IDP), EC 2.7.4.6
   ATP + IDP(3-) <=> ADP + ITP(3-)  (cytosol)
   Genes: EC900105_RS02020 or WP_000963837.1

Genes: EC900105_RS09805, WP_001065695.1, EC900105_RS17975, 869695.4.5133_17.peg, WP_001220233.1, EC900105_RS03025, WP_000281685.1, EC900105_RS14160, EC900105_RS17280, EC900105_RS20710, WP_001269520.1, WP_000917117.1, EC900105_RS14070, 869695.4.2963.peg, 869695.4.3641.peg, WP_001060244.1, EC900105_RS09245, EC900105_RS20955, EC900105_RS09810, EC900105_RS14060, EC900105_RS12690, EC900105_RS14750, WP_000207685.1, EC900105_RS07225, WP_001295424.1, EC900105_RS12805, WP_000808376.1, EC900105_RS22400, WP_000125016.1, WP_000567490.1, EC900105_RS05600, WP_001234767.1, EC900105_RS07220, WP_001295237.1, EC900105_RS18155, EC900105_RS19470, EC900105_RS04535, WP_001257000.1, WP_000068079.1, EC900105_RS10935, WP_001173673.1, EC900105_RS21290, WP_000224879.1, WP_000084573.1, 869695.4.1180.peg, 869695.4.5370_17.peg, EC900105_RS07655, EC900105_RS21075, EC900105_RS03010, WP_001299253.1, EC900105_RS17415, EC900105_RS03935, EC900105_RS13170, EC900105_RS13175, EC900105_RS13180, 869695.4.5371_19.peg, EC900105_RS02020, WP_000963837.1, 869695.4.5359_16.peg, EC900105_RS02995, EC900105_RS12710, EC900105_RS18145, EC900105_RS01295, EC900105_RS00180, EC900105_RS12135, EC900105_RS12140, EC900105_RS12130, EC900105_RS00175, EC900105_RS09930, 869695.4.2961_10.peg, 869695.4.2962_9.peg, 869695.4.2872_20.peg, EC900105_RS07035

Subsystem: Nucleotide interconversion